iAB965 (AJBones/PhD-Models): genome-scale metabolic model of an organism or community that the file does not name
File iAB965.xml in the GitHub repository AJBones/PhD-Models.

The model has 965 reactions, 900 metabolites and 928 genes. Metabolites by compartment: cytoplasm 821, extracellular 79.

Subsystems (reactions, genes):
- Transport Reaction: 68, 189
- Purine metabolism: 62, 48
- Pyrimidine metabolism: 61, 50
- Porphyrin and chlorophyll metabolism: 42, 26
- Exchange and demand reactions: 27, 0
- Terpenoid backbone biosynthesis: 26, 13
- Arginine and proline metabolism: 25, 26
- Cysteine and methionine metabolism: 24, 30
- Pentose and glucuronate interconversions: 20, 28
- Phenylalanine, tyrosine and tryptophan biosynthesis: 20, 24
- Galactose metabolism: 19, 14
- Exchange Reaction: 19, 0
- Amino sugar and nucleotide sugar metabolism: 18, 16
- Folate biosynthesis: 18, 12
- Nicotinate and nicotinamide metabolism: 18, 13
- Pyruvate metabolism: 17, 20
- Butanoate metabolism: 15, 24
- Glycine, serine and threonine metabolism: 14, 14
- Lysine biosynthesis: 14, 16
- Glycerophospholipid metabolism: 14, 10
- Pantothenate and CoA biosynthesis: 12, 12
- Fructose and mannose metabolism: 12, 16
- Starch and sucrose metabolism: 11, 19
- Biomass Synthesis: 11, 0
- Histidine metabolism: 11, 13
- Unassigned: 10, 25
- Valine, leucine and isoleucine biosynthesis: 10, 11
- Riboflavin metabolism: 10, 19
- Drug metabolism - other enzymes: 10, 13
- Pentose phosphate pathway: 10, 16
- Fatty acid biosynthesis (lumped): 9, 0
- Peptidoglycan biosynthesis: 9, 10
- Glyoxylate and dicarboxylate metabolism: 9, 9
- Glycolysis / Gluconeogenesis: 8, 14
- Fatty acid metabolism: 8, 5
- Nitrogen metabolism: 8, 18
- Thiamine metabolism: 8, 8
- Vitamin B6 metabolism: 7, 5
- Glycerolipid metabolism: 7, 9
- Valine, leucine and isoleucine degradation: 6, 5
- Ubiquinone and other terpenoid-quinone biosynthesis: 6, 5
- Secondary bile acid biosynthesis: 6, 1
- Alternate Carbon Metabolism: 6, 12
- Citrate cycle (TCA cycle): 5, 5
- Propanoate metabolism: 4, 6
- Fatty acid biosynthesis: 4, 6
- One carbon pool by folate: 4, 5
- Glutathione metabolism: 4, 5
- Alanine, aspartate and glutamate metabolism: 4, 5
- Inositol phosphate metabolism: 4, 3
- Carbon fixation in photosynthetic organisms: 4, 11
- Alanine, aspartate and glutamate metabolism /// Purine metabolism: 3, 4
- Sulfur metabolism: 3, 4
- Biotin metabolism: 3, 4
- Drug metabolism - cytochrome P450: 3, 1
- Glycine, serine and threonine metabolism /// Lysine biosynthesis: 3, 3
- Selenoamino acid metabolism: 3, 6
- Alanine, aspartate and glutamate metabolism /// Nitrogen metabolism: 3, 5
- Canavanine biosynthesis: 3, 5
- Cysteine and methionine metabolism /// Sulfur metabolism: 3, 7
- H2 Synthesis: 3, 4
- Glyoxylate and dicarboxylate metabolism /// One carbon pool by folate: 3, 2
- Polyketide sugar unit biosynthesis /// Streptomycin biosynthesis: 3, 6
- D-Glutamine and D-glutamate metabolism /// Peptidoglycan biosynthesis: 3, 4
- Amino sugar and nucleotide sugar metabolism /// Fructose and mannose metabolism: 3, 5
- Phenylalanine metabolism: 3, 4
- Amino sugar and nucleotide sugar metabolism /// Peptidoglycan biosynthesis: 3, 4
- Streptomycin biosynthesis: 2, 4
- Tryptophan metabolism: 2, 2
- Tyrosine metabolism: 2, 2
- Benzoate degradation via hydroxylation: 2, 5
- Valine, Leucine, and Isoleucine Metabolism: 2, 2
- Purine metabolism /// Sulfur metabolism: 2, 2
- Phosphonate and phosphinate metabolism: 2, 2
- D-Alanine metabolism: 2, 11
- Glycolysis / Gluconeogenesis /// Pyruvate metabolism: 2, 5
- Lysine degradation: 2, 2
- Alanine, aspartate and glutamate metabolism /// Arginine and proline metabolism: 2, 2
- Pantothenate and CoA biosynthesis /// beta-Alanine metabolism: 2, 2
- Alanine, aspartate and glutamate metabolism /// Pyrimidine metabolism: 2, 4
- Limonene and pinene degradation: 2, 2
- Glycerophospholipid metabolism /// Glycine, serine and threonine metabolism: 2, 2
- Glycerolipid metabolism /// Glycerophospholipid metabolism: 2, 1
- Folate biosynthesis /// One carbon pool by folate: 2, 2
- Pantothenate and CoA biosynthesis /// Pyrimidine metabolism /// beta-Alanine metabolism: 2, 3
- RNA degradation: 2, 1
- Citrate cycle (TCA cycle) /// Oxidative phosphorylation: 2, 1
- Amino sugar and nucleotide sugar metabolism /// Galactose metabolism: 2, 4
- Arachidonic acid metabolism: 2, 2
- Valine, leucine and isoleucine biosynthesis /// Valine, leucine and isoleucine degradation: 2, 2
- Methane metabolism /// One carbon pool by folate: 2, 1
- Oxidative phosphorylation: 2, 4
- Porphyrin and chlorophyll metabolism /// Riboflavin metabolism: 2, 2
- Pentose phosphate pathway /// Purine metabolism: 2, 4
- Novobiocin biosynthesis /// Phenylalanine, tyrosine and tryptophan biosynthesis: 2, 3
- Carbon fixation in photosynthetic organisms /// Pentose phosphate pathway: 2, 10
- Lysine biosynthesis /// Peptidoglycan biosynthesis: 2, 3
- Sphingolipid metabolism: 1, 1
- Lysine biosynthesis /// Lysine degradation: 1, 1
- Arginine and proline metabolism /// beta-Alanine metabolism: 1, 1
- Benzoate degradation via CoA ligation /// Butanoate metabolism /// Fatty acid metabolism /// Lysine degradation /// Propanoate metabolism /// Pyruvate metabolism /// Synthesis and degradation of ketone bodies /// Tryptophan metabolism /// Valine, leucine and isoleucine degradation: 1, 2
- Propanoate metabolism /// Pyruvate metabolism: 1, 4
- Pantothenate and CoA biosynthesis /// C5-Branched dibasic acid metabolism: 1, 4
- Pantothenate and CoA biosynthesis ///  C5-Branched dibasic acid metabolism: 1, 4
- Citrate cycle (TCA cycle) /// Glyoxylate and dicarboxylate metabolism: 1, 1
- Propanoate metabolism /// Synthesis and degradation of ketone bodies: 1, 1
- Cysteine and methionine metabolism /// Arginine and proline metabolism: 1, 1
- D-Alanine metabolism /// Peptidoglycan biosynthesis: 1, 1
- Arginine and proline metabolism /// Atrazine degradation: 1, 2
- Styrene degradation: 1, 2
- beta-Alanine metabolism /// Propanoate metabolism: 1, 1
- Alanine, aspartate and glutamate metabolism /// Cyanoamino acid metabolism /// Nitrogen metabolism: 1, 1
- Glycine, serine and threonine metabolism /// Lysine biosynthesis /// Cysteine and methionine metabolism: 1, 2
- Primary bile acid biosynthesis: 1, 1
- Phenylpropanoid biosynthesis: 1, 3
- Benzoate degradation via CoA ligation: 1, 1
- Arginine and proline metabolism /// Nitrogen metabolism /// Purine metabolism: 1, 1
- Cysteine and methionine metabolism /// Glycine, serine and threonine metabolism /// Nitrogen metabolism: 1, 1
- Cysteine and methionine metabolism /// Glycine, serine and threonine metabolism: 1, 1
- Pentose and glucuronate interconversions /// Pentose phosphate pathway: 1, 2
- Pyrimidine metabolism /// beta-Alanine metabolism /// Pantothenate and CoA biosynthesis: 1, 1
- Benzoate degradation via CoA ligation /// Butanoate metabolism /// Fatty acid metabolism /// Lysine degradation /// Tryptophan metabolism: 1, 2
- Atrazine degradation: 1, 1
- Glyoxylate and dicarboxylate metabolism /// Methane metabolism: 1, 2
- Methane metabolism: 1, 1
- Glyoxylate and dicarboxylate metabolism /// Tryptophan metabolism: 1, 2
- Cysteine and methionine metabolism /// Glyoxylate and dicarboxylate metabolism: 1, 1
- Butirosin and neomycin biosynthesis /// Porphyrin and chlorophyll metabolism: 1, 14
- Galactose metabolism /// Amino sugar and nucleotide sugar metabolism /// Pentose and glucuronate interconversions /// Starch and sucrose metabolism: 1, 2
- One carbon pool by folate /// Purine metabolism: 1, 1
- Purine and Pyrimidine Biosynthesis: 1, 1
- Cofactor and Prosthetic Group Biosynthesis: 1, 1
- Amino sugar and nucleotide sugar metabolism /// Alanine, aspartate and glutamate metabolism: 1, 3
- Cyanoamino acid metabolism /// Glycine, serine and threonine metabolism /// Methane metabolism /// One carbon pool by folate: 1, 1
- Alanine, aspartate and glutamate metabolism /// Nitrogen metabolism /// Arginine and proline metabolism: 1, 2
- Glycerolipid metabolism /// Glycine, serine and threonine metabolism /// Glyoxylate and dicarboxylate metabolism: 1, 1
- Glutathione metabolism /// Pentose phosphate pathway: 1, 1
- Fatty acid metabolism /// Lysine degradation /// Tryptophan metabolism /// Butanoate metabolism: 1, 1
- Benzoate degradation via CoA ligation /// Butanoate metabolism: 1, 1
- Lysine biosynthesis /// Pyruvate metabolism: 1, 2
- Amino sugar and nucleotide sugar metabolism /// Fructose and mannose metabolism /// Starch and sucrose metabolism: 1, 3
- 1- and 2-Methylnaphthalene degradation: 1, 1
- Tyrosine metabolism /// Isoquinoline alkaloid biosynthesis: 1, 1
- Glycine, serine and threonine metabolism /// Glyoxylate and dicarboxylate metabolism: 1, 1
- Glutathione metabolism /// Reductive carboxylate cycle (CO2 fixation): 1, 1
- Streptomycin biosynthesis /// Inositol phosphate metabolism: 1, 2
- Pyruvate metabolism /// Valine, leucine and isoleucine biosynthesis: 1, 3
- Lysine degradation /// Tropane, piperidine and pyridine alkaloid biosynthesis: 1, 1
- Fructose and mannose metabolism /// Amino sugar and nucleotide sugar metabolism: 1, 1
- Carbon fixation in photosynthetic organisms /// Citrate cycle (TCA cycle) /// Pyruvate metabolism /// Reductive carboxylate cycle (CO2 fixation) /// Glyoxylate and dicarboxylate metabolism: 1, 1
- 3-Chloroacrylic acid degradation: 1, 1
- Citrate cycle (TCA cycle) /// Pyruvate metabolism: 1, 1
- Fructose and mannose metabolism /// Glycolysis / Gluconeogenesis /// Pentose phosphate pathway: 1, 2
- Butanoate metabolism /// Pyruvate metabolism: 1, 5
- Glycolysis / Gluconeogenesis /// Pentose phosphate pathway /// Starch and sucrose metabolism /// Amino sugar and nucleotide sugar metabolism: 1, 1
- Carbon fixation in photosynthetic organisms /// Glycolysis / Gluconeogenesis: 1, 1
- Amino sugar and nucleotide sugar metabolism /// Galactose metabolism /// Glycolysis / Gluconeogenesis /// Starch and sucrose metabolism: 1, 1
- Phenylalanine metabolism /// Phenylalanine, tyrosine and tryptophan biosynthesis: 1, 4
- Butanoate metabolism /// Citrate cycle (TCA cycle) /// Glycolysis / Gluconeogenesis /// Pyruvate metabolism /// Reductive carboxylate cycle (CO2 fixation): 1, 3
- Carbon fixation in photosynthetic organisms /// Citrate cycle (TCA cycle) /// Glycolysis / Gluconeogenesis /// Pyruvate metabolism: 1, 1
- Carbon fixation in photosynthetic organisms /// Pyruvate metabolism: 1, 1
- Pyruvate metabolism /// Reductive carboxylate cycle (CO2 fixation): 1, 4
- Propanoate metabolism /// beta-Alanine metabolism: 1, 2
- Propanoate metabolism /// Pyruvate metabolism /// Taurine and hypotaurine metabolism: 1, 2
- Carbon fixation in photosynthetic organisms /// Glycolysis / Gluconeogenesis /// Purine metabolism /// Pyruvate metabolism: 1, 3
- Carbon fixation in photosynthetic organisms /// Pentose and glucuronate interconversions /// Pentose phosphate pathway: 1, 4
- Arginine and proline metabolism /// Cysteine and methionine metabolism /// Glutathione metabolism /// Cysteine and methionine metabolism: 1, 1
- beta-Alanine metabolism: 1, 1
- Butanoate metabolism /// Valine, leucine and isoleucine biosynthesis: 1, 4
- Biosynthesis of vancomycin group antibiotics /// Polyketide sugar unit biosynthesis /// Streptomycin biosynthesis: 1, 2
- Glycine, serine and threonine metabolism /// Valine, leucine and isoleucine biosynthesis: 1, 1
- One carbon pool by folate /// Pyrimidine metabolism: 1, 1
- Fructose and mannose metabolism /// Glycolysis / Gluconeogenesis /// Inositol phosphate metabolism: 1, 1
- Lipopolysaccharide biosynthesis: 1, 1
- Ascorbate and aldarate metabolism /// Pentose and glucuronate interconversions /// Starch and sucrose metabolism: 1, 3
- Galactose metabolism /// Amino sugar and nucleotide sugar metabolism: 1, 1
- Pantothenate and CoA biosynthesis /// Valine, leucine and isoleucine biosynthesis /// Valine, leucine and isoleucine degradation: 1, 2

Biomass reaction DNA synthesis for biomass: 4.394 ATP + 1.12 dATP + 0.516 dCTP + 0.516 dGTP + 1.12 dTTP + 4.394 H2O => 4.394 ADP + N/A + 4.394 Phosphate + 3.242 Diphosphate

Biomass reaction peptidoglycan synthesis for biomass: 1.108 meso-2,6-Diaminoheptanedioate + 1.108 L-Alanine + 1.108 D-Alanyl-D-alanine + 4.432 ATP + 1.108 L-Glutamate + 4.432 H2O + 1.066 UDP-N-acetyl-D-glucosamine + 1.066 UDP-N-acetylmuramate => 4.432 ADP + 1.108 D-Alanine + N/A + 4.432 Phosphate + 1.108 UDP + 1.108 UMP